One subsystem of blankName (saracardoso/Metabolic_Models), a genome-scale metabolic model of Homo sapiens: 4034 reactions and 586 genes (part 4 of 20).

- arginine [cytosol] + H+ [inner mitochondria] → arginine [mitochondria] + H+ [mitochondria]. MAR06323, encoded by SLC25A15 or SLC25A2. PMID 14598172, 18406340.
- arginine [mitochondria] + H+ [cytosol] → arginine [cytosol] + H+ [mitochondria]. MAR06324, encoded by SLC25A15 or SLC25A2. PMID 14598172, 8132483.
- arginine [cytosol] + H+ [mitochondria] ⇌ arginine [mitochondria] + H+ [cytosol]. Arginine Mitochondrial Transport via Ornithine Carrier (EC 4.3.2.1), encoded by SLC25A15 or SLC25A2. PMID 14598172.
- arginine [cytosol] + glutamine [extracellular] + H+ [extracellular] → arginine [extracellular] + glutamine [cytosol] + H+ [cytosol]. Transport of Glutamine by Y+Lat1 Or Y+Lat2 with Symporter of H, encoded by (SLC7A6 and SLC3A2) or (SLC7A7 and SLC3A2). PMID 11546643, 18195088.
- arginine [extracellular] + chloride [extracellular] + 2 Na+ [extracellular] → arginine [cytosol] + chloride [cytosol] + 2 Na+ [cytosol]. MAR09592, encoded by SLC6A9 or SLC6A14. Closed in the default model.
- arginine [cytosol] + histidine [extracellular] + Na+ [extracellular] → arginine [extracellular] + histidine [cytosol] + Na+ [cytosol]. Transport of L-Histidine by Y+Lat1 Or Y+Lat2 Transporters, encoded by (SLC7A6 and SLC3A2) or (SLC7A7 and SLC3A2). PMID 11546643, 18195088.
- arginine [extracellular] + chloride [extracellular] + Na+ [extracellular] → arginine [cytosol] + chloride [cytosol] + Na+ [cytosol]. Arginine Transport by B0At3, encoded by CLTRN and SLC6A18. Closed in the default model.
- arginine [cytosol] + H+ [extracellular] + histidine [extracellular] → arginine [extracellular] + H+ [cytosol] + histidine [cytosol]. Transport of Histidine by Y+Lat1 Or Y+Lat2 with Symporter of H, encoded by (SLC7A6 and SLC3A2) or (SLC7A7 and SLC3A2). PMID 11546643, 18195088.
- arginine [extracellular] + putrescine [cytosol] → arginine [cytosol] + putrescine [extracellular]. Putrescine Export via Putrescine/Arginine Exchanger (EC 3.6.3.44), encoded by SLC7A7 and SLC3A2.
- arginine [cytosol] + H+ [extracellular] + leucine [extracellular] → arginine [extracellular] + H+ [cytosol] + leucine [cytosol]. Transport of Leucine by Y+Lat1 Or Y+Lat2 with Symporter of H, encoded by (SLC7A6 and SLC3A2) or (SLC7A7 and SLC3A2). PMID 11546643, 18195088.
- arginine [extracellular] + N1-acetylspermidine [cytosol] → arginine [cytosol] + N1-acetylspermidine [extracellular]. Transport by Y+Lat-2 into Extracellular Space, encoded by SLC7A6 and SLC3A2. PMID 18660501.
- arginine [cytosol] + H+ [extracellular] + methionine [extracellular] → arginine [extracellular] + H+ [cytosol] + methionine [cytosol]. Transport of Methionine by Y+Lat1 Or Y+Lat2 with Symporter of H, encoded by (SLC7A6 and SLC3A2) or (SLC7A7 and SLC3A2). PMID 11546643, 18195088.
- methionine [cytosol] → methionine [extracellular]. MAR05073, encoded by (SLC7A8 and SLC3A2) or SLC7A2 or SLC7A5 or SLC36A1 or SLC7A1 or SLC43A1 or SLC7A7 or SLC7A3 or SLC43A2. PMID 12930836, 16288981, 911815, 10049700, 10574970, 11389679, 11557028, 11564694, 12824232, 14574404. Closed in the default model.
- methionine [extracellular] + Na+ [extracellular] → methionine [cytosol] + Na+ [cytosol]. MAR05324, encoded by SLC6A15 or SLC38A1 or SLC38A2 or SLC38A4 or SLC6A19 or SLC22A5 or SLC6A14. PMID 12845534. Closed in the default model.
- glycine [cytosol] + methionine [extracellular] ⇌ glycine [extracellular] + methionine [cytosol]. MAR05461, encoded by SLC7A5. PMID 14770309, 14770310.
- glycine [extracellular] → glycine [cytosol]. MAR05076, encoded by (SLC7A8 and SLC3A2) or SLC7A2 or SLC7A5 or SLC36A1 or SLC7A10 or SLC7A1 or SLC43A1 or SLC7A7 or SLC6A18 or SLC7A3 or SLC43A2. PMID 12930836, 16288981, 911815, 10049700, 10574970, 11389679, 11557028, 11564694, 12824232, 14574404. Closed in the default model.
- glutamine [cytosol] + glycine [extracellular] ⇌ glutamine [extracellular] + glycine [cytosol]. MAR05459, encoded by SLC7A5. PMID 14770309, 14770310.
- glutamine [extracellular] + Na+ [extracellular] → glutamine [cytosol] + Na+ [cytosol]. MAR05308, encoded by SLC6A15 or SLC1A5 or SLC38A1 or SLC38A2 or SLC38A4 or SLC6A19 or SLC6A14. PMID 12845534, 10823827, 11452978, 15632147. Closed in the default model.
- glutamine [cytosol] → glutamine [extracellular]. MAR05078, encoded by (SLC7A8 and SLC3A2) or SLC7A2 or SLC7A5 or SLC36A1 or SLC7A1 or SLC43A1 or SLC7A7 or SLC7A3 or SLC43A2. PMID 12930836, 16288981, 911815, 10049700, 10574970, 11389679, 11557028, 11564694, 12824232, 14574404. Closed in the default model.
- glutamine [extracellular] + H+ [cytosol] + 2 Na+ [extracellular] → glutamine [cytosol] + H+ [extracellular] + 2 Na+ [cytosol]. MAR05310, encoded by SLC38A5 or SLC38A3. Closed in the default model.
- glutamine [cytosol] + serine [extracellular] ⇌ glutamine [extracellular] + serine [cytosol]. MAR05487, encoded by SLC7A5 or SLC7A10 or SLC3A2. PMID 14770309, 14770310.
- glutamine [cytosol] + methionine [extracellular] ⇌ glutamine [extracellular] + methionine [cytosol]. MAR05488, encoded by SLC7A5. PMID 14770309, 14770310.
- glutamine [cytosol] + tryptophan [extracellular] ⇌ glutamine [extracellular] + tryptophan [cytosol]. MAR05489, encoded by SLC7A5. PMID 14770309, 14770310.
- glutamine [cytosol] + phenylalanine [extracellular] ⇌ glutamine [extracellular] + phenylalanine [cytosol]. MAR05490, encoded by SLC7A5. PMID 14770309, 14770310.
- glutamine [cytosol] + tyrosine [extracellular] ⇌ glutamine [extracellular] + tyrosine [cytosol]. MAR05491, encoded by SLC7A5. PMID 14770309, 14770310.
- cysteine [cytosol] + glutamine [extracellular] ⇌ cysteine [extracellular] + glutamine [cytosol]. MAR05492, encoded by (SLC7A10 and SLC3A2) or (SLC7A5 and SLC3A2). PMID 14770309, 14770310.
- cysteine [extracellular] → cysteine [cytosol]. MAR05084, encoded by (SLC7A8 and SLC3A2) or SLC7A2 or SLC7A5 or SLC36A1 or SLC7A10 or SLC7A1 or SLC43A1 or SLC7A7 or SLC7A3 or SLC43A2. PMID 12930836, 16288981, 911815, 10049700, 10574970, 11389679, 11557028, 11564694, 12824232, 14574404. Closed in the default model.
- cysteine [cytosol] + glycine [extracellular] ⇌ cysteine [extracellular] + glycine [cytosol]. MAR05465, encoded by (SLC7A8 and SLC3A2) or SLC7A5. PMID 14770309, 14770310.
- cysteine [cytosol] + serine [extracellular] ⇌ cysteine [extracellular] + serine [cytosol]. MAR05504, encoded by SLC7A5. PMID 14770309, 14770310.
- cysteine [cytosol] + methionine [extracellular] ⇌ cysteine [extracellular] + methionine [cytosol]. MAR05515, encoded by SLC7A5. PMID 14770309, 14770310.
- cysteine [cytosol] + tryptophan [extracellular] ⇌ cysteine [extracellular] + tryptophan [cytosol]. MAR05525, encoded by SLC7A5. PMID 14770309, 14770310.
- cysteine [cytosol] + tyrosine [extracellular] ⇌ cysteine [extracellular] + tyrosine [cytosol]. MAR05542, encoded by SLC7A5. PMID 14770309, 14770310.
- cysteine [extracellular] + leucine [cytosol] → cysteine [cytosol] + leucine [extracellular]. MAR05550, encoded by SLC7A9 and SLC3A1. PMID 14770309, 14770310. Closed in the default model.
- cysteine [cytosol] + phenylalanine [extracellular] → cysteine [extracellular] + phenylalanine [cytosol]. MAR05534, encoded by SLC7A5 or ABCA1. PMID 14770309, 14770310. Closed in the default model.
- cysteine [cytosol] + proline [extracellular] ⇌ cysteine [extracellular] + proline [cytosol]. MAR05551, encoded by SLC7A5. PMID 14770309, 14770310.
- asparagine [cytosol] + cysteine [extracellular] ⇌ asparagine [extracellular] + cysteine [cytosol]. MAR05552, encoded by SLC7A5. PMID 14770309, 14770310.
- asparagine [extracellular] → asparagine [cytosol]. MAR05088, encoded by (SLC7A8 and SLC3A2) or SLC7A2 or SLC7A5 or SLC36A1 or SLC7A1 or SLC43A1 or SLC7A7 or SLC7A3 or SLC43A2. PMID 12930836, 16288981, 911815, 10049700, 10574970, 11389679, 11557028, 11564694, 12824232, 14574404. Closed in the default model.
- asparagine [cytosol] + glycine [extracellular] ⇌ asparagine [extracellular] + glycine [cytosol]. MAR05468, encoded by SLC7A5. PMID 14770309, 14770310.
- asparagine [extracellular] + Na+ [extracellular] → asparagine [cytosol] + Na+ [cytosol]. MAR05311, encoded by SLC6A15 or SLC38A1 or SLC38A2 or SLC38A4 or SLC6A14. PMID 12845534, 10823827, 11452978, 15632147. Closed in the default model.
- asparagine [cytosol] + glutamine [extracellular] ⇌ asparagine [extracellular] + glutamine [cytosol]. MAR05495, encoded by SLC7A5. PMID 14770309, 14770310.
- asparagine [extracellular] + H+ [cytosol] + 2 Na+ [extracellular] → asparagine [cytosol] + H+ [extracellular] + 2 Na+ [cytosol]. MAR05313, encoded by SLC38A5 or SLC38A3. Closed in the default model.
- asparagine [cytosol] + serine [extracellular] ⇌ asparagine [extracellular] + serine [cytosol]. MAR05507, encoded by SLC7A5. PMID 14770309, 14770310.
- asparagine [cytosol] + methionine [extracellular] ⇌ asparagine [extracellular] + methionine [cytosol]. MAR05518, encoded by SLC7A5. PMID 14770309, 14770310.
- asparagine [cytosol] + tyrosine [extracellular] ⇌ asparagine [extracellular] + tyrosine [cytosol]. MAR05545, encoded by SLC7A5. PMID 14770309, 14770310.
- asparagine [cytosol] + leucine [extracellular] ⇌ asparagine [extracellular] + leucine [cytosol]. MAR05558, encoded by SLC7A5. PMID 14770309, 14770310.
- asparagine [cytosol] + proline [extracellular] ⇌ asparagine [extracellular] + proline [cytosol]. MAR05563, encoded by SLC7A5. PMID 14770309, 14770310.
- asparagine [cytosol] + valine [extracellular] ⇌ asparagine [extracellular] + valine [cytosol]. MAR05568, encoded by SLC7A5. PMID 14770309, 14770310.
- asparagine [cytosol] + threonine [extracellular] ⇌ asparagine [extracellular] + threonine [cytosol]. MAR05569, encoded by SLC7A5. PMID 14770309, 14770310.
- asparagine [cytosol] + homoserine [extracellular] ⇌ asparagine [extracellular] + homoserine [cytosol]. MAR05570, encoded by SLC7A5. PMID 14770309, 14770310.
- asparagine [cytosol] + isoleucine [extracellular] ⇌ asparagine [extracellular] + isoleucine [cytosol]. MAR05571, encoded by SLC7A5. PMID 14770309, 14770310.
- asparagine [extracellular] + glycine [cytosol] + Na+ [extracellular] → asparagine [cytosol] + glycine [extracellular] + Na+ [cytosol]. MAR05752, encoded by SLC7A6. PMID 14770309, 14770310.
- asparagine [cytosol] + tryptophan [extracellular] → asparagine [extracellular] + tryptophan [cytosol]. MAR05528, encoded by SLC7A5 or ABCA1. PMID 14770309, 14770310. Closed in the default model.
- asparagine [extracellular] + glutamine [cytosol] + Na+ [extracellular] → asparagine [cytosol] + glutamine [extracellular] + Na+ [cytosol]. MAR05754, encoded by SLC7A6 or SLC1A5. PMID 14770309, 14770310.
- asparagine [cytosol] + phenylalanine [extracellular] → asparagine [extracellular] + phenylalanine [cytosol]. MAR05537, encoded by SLC7A5 or ABCA1. PMID 14770309, 14770310. Closed in the default model.
- asparagine [extracellular] + Na+ [extracellular] + serine [cytosol] → asparagine [cytosol] + Na+ [cytosol] + serine [extracellular]. MAR05755, encoded by SLC7A6 or SLC1A5. PMID 14770309, 14770310.
- asparagine [cytosol] + glycine [extracellular] + Na+ [extracellular] → asparagine [extracellular] + glycine [cytosol] + Na+ [cytosol]. MAR05597, encoded by SLC7A6 or SLC7A5. PMID 14770309, 14770310.
- asparagine [extracellular] + methionine [cytosol] + Na+ [extracellular] → asparagine [cytosol] + methionine [extracellular] + Na+ [cytosol]. MAR05756, encoded by SLC7A6. PMID 14770309, 14770310.
- asparagine [cytosol] + glutamine [extracellular] + Na+ [extracellular] → asparagine [extracellular] + glutamine [cytosol] + Na+ [cytosol]. MAR05627, encoded by SLC7A6 or SLC1A5. PMID 14770309, 14770310.
- asparagine [extracellular] + Na+ [extracellular] + tryptophan [cytosol] → asparagine [cytosol] + Na+ [cytosol] + tryptophan [extracellular]. MAR05757, encoded by SLC7A6. PMID 14770309, 14770310.
- asparagine [cytosol] + Na+ [extracellular] + serine [extracellular] → asparagine [extracellular] + Na+ [cytosol] + serine [cytosol]. MAR05642, encoded by SLC7A6 or SLC1A5. PMID 14770309, 14770310.
- asparagine [extracellular] + Na+ [extracellular] + phenylalanine [cytosol] → asparagine [cytosol] + Na+ [cytosol] + phenylalanine [extracellular]. MAR05758, encoded by SLC7A6. PMID 14770309, 14770310.
- asparagine [cytosol] + methionine [extracellular] + Na+ [extracellular] → asparagine [extracellular] + methionine [cytosol] + Na+ [cytosol]. MAR05657, encoded by SLC7A6 or SLC7A5. PMID 14770309, 14770310.
- asparagine [extracellular] + Na+ [extracellular] + tyrosine [cytosol] → asparagine [cytosol] + Na+ [cytosol] + tyrosine [extracellular]. MAR05759, encoded by SLC7A6. PMID 14770309, 14770310.
- asparagine [cytosol] + Na+ [extracellular] + tryptophan [extracellular] → asparagine [extracellular] + Na+ [cytosol] + tryptophan [cytosol]. MAR05672, encoded by SLC7A6 or SLC7A5. PMID 14770309, 14770310.
- asparagine [extracellular] + cysteine [cytosol] + Na+ [extracellular] → asparagine [cytosol] + cysteine [extracellular] + Na+ [cytosol]. MAR05760, encoded by SLC7A6 or SLC1A5. PMID 14770309, 14770310.
- asparagine [cytosol] + Na+ [extracellular] + phenylalanine [extracellular] → asparagine [extracellular] + Na+ [cytosol] + phenylalanine [cytosol]. MAR05687, encoded by SLC7A6. PMID 14770309, 14770310.
- asparagine [extracellular] + leucine [cytosol] + Na+ [extracellular] → asparagine [cytosol] + leucine [extracellular] + Na+ [cytosol]. MAR05761, encoded by SLC7A6. PMID 14770309, 14770310.
- asparagine [cytosol] + Na+ [extracellular] + tyrosine [extracellular] → asparagine [extracellular] + Na+ [cytosol] + tyrosine [cytosol]. MAR05702, encoded by SLC7A6. PMID 14770309, 14770310.
- asparagine [extracellular] + Na+ [extracellular] + proline [cytosol] → asparagine [cytosol] + Na+ [cytosol] + proline [extracellular]. MAR05762, encoded by SLC7A6. PMID 14770309, 14770310.
- asparagine [cytosol] + cysteine [extracellular] + Na+ [extracellular] → asparagine [extracellular] + cysteine [cytosol] + Na+ [cytosol]. MAR05717, encoded by SLC7A6 or SLC1A5 or SLC1A4. PMID 14770309, 14770310.
- asparagine [extracellular] + Na+ [extracellular] + valine [cytosol] → asparagine [cytosol] + Na+ [cytosol] + valine [extracellular]. MAR05763, encoded by SLC7A6. PMID 14770309, 14770310.
- asparagine [cytosol] + leucine [extracellular] + Na+ [extracellular] → asparagine [extracellular] + leucine [cytosol] + Na+ [cytosol]. MAR05732, encoded by SLC7A6. PMID 14770309, 14770310.
- asparagine [extracellular] + Na+ [extracellular] + threonine [cytosol] → asparagine [cytosol] + Na+ [cytosol] + threonine [extracellular]. MAR05764, encoded by SLC7A6 or SLC1A5. PMID 14770309, 14770310.
- asparagine [cytosol] + Na+ [extracellular] + proline [extracellular] → asparagine [extracellular] + Na+ [cytosol] + proline [cytosol]. MAR05747, encoded by SLC7A6. PMID 14770309, 14770310.
- asparagine [extracellular] + homoserine [cytosol] + Na+ [extracellular] → asparagine [cytosol] + homoserine [extracellular] + Na+ [cytosol]. MAR05765, encoded by SLC7A6. PMID 14770309, 14770310.
- asparagine [cytosol] + Na+ [extracellular] + valine [extracellular] → asparagine [extracellular] + Na+ [cytosol] + valine [cytosol]. MAR05778, encoded by SLC7A6. PMID 14770309, 14770310.
- asparagine [extracellular] + isoleucine [cytosol] + Na+ [extracellular] → asparagine [cytosol] + isoleucine [extracellular] + Na+ [cytosol]. MAR05766, encoded by SLC7A6. PMID 14770309, 14770310.
- asparagine [cytosol] + Na+ [extracellular] + threonine [extracellular] → asparagine [extracellular] + Na+ [cytosol] + threonine [cytosol]. MAR05793, encoded by SLC7A6 or SLC1A5. PMID 14770309, 14770310.
- asparagine [extracellular] + lysine [cytosol] + Na+ [extracellular] → asparagine [cytosol] + lysine [extracellular] + Na+ [cytosol]. MAR05882, encoded by SLC7A6. PMID 14770309, 14770310.
- asparagine [cytosol] + homoserine [extracellular] + Na+ [extracellular] → asparagine [extracellular] + homoserine [cytosol] + Na+ [cytosol]. MAR05808, encoded by SLC7A6. PMID 14770309, 14770310.
- asparagine [extracellular] + Na+ [extracellular] + ornithine [cytosol] → asparagine [cytosol] + Na+ [cytosol] + ornithine [extracellular]. MAR05884, encoded by SLC7A6. PMID 14770309, 14770310.
- asparagine [cytosol] + isoleucine [extracellular] + Na+ [extracellular] → asparagine [extracellular] + isoleucine [cytosol] + Na+ [cytosol]. MAR05823, encoded by SLC7A6. PMID 14770309, 14770310.
- asparagine [extracellular] + histidine [cytosol] + Na+ [extracellular] → asparagine [cytosol] + histidine [extracellular] + Na+ [cytosol]. MAR05885, encoded by SLC7A6. PMID 14770309, 14770310.
- asparagine [cytosol] + lysine [extracellular] → asparagine [extracellular] + lysine [cytosol]. MAR05918, encoded by SLC7A9 and SLC7A6 and SLC3A1. PMID 14770309, 14770310. Closed in the default model.
- asparagine [extracellular] + citrulline [cytosol] + Na+ [extracellular] → asparagine [cytosol] + citrulline [extracellular] + Na+ [cytosol]. MAR05886, encoded by SLC7A6. PMID 14770309, 14770310.
- asparagine [cytosol] + ornithine [extracellular] → asparagine [extracellular] + ornithine [cytosol]. MAR05950, encoded by SLC7A9 and SLC7A6 and SLC3A1. PMID 14770309, 14770310. Closed in the default model.
- asparagine [extracellular] + H+ [cytosol] + Na+ [extracellular] → asparagine [cytosol] + H+ [extracellular] + Na+ [cytosol]. MAR06382, encoded by SLC38A5 or SLC38A1 or SLC38A2 or SLC38A4 or SLC6A14. PMID 12845534. Closed in the default model.
- asparagine [cytosol] + histidine [extracellular] → asparagine [extracellular] + histidine [cytosol]. MAR05966, encoded by SLC7A9 and SLC7A6 and SLC3A1. PMID 14770309, 14770310. Closed in the default model.
- asparagine [extracellular] + chloride [extracellular] + 2 Na+ [extracellular] → asparagine [cytosol] + chloride [cytosol] + 2 Na+ [cytosol]. Transport of L-Asparagine by Atb0 Transporter, encoded by SLC6A14. PMID 18195088. Closed in the default model.
- asparagine [cytosol] + citrulline [extracellular] → asparagine [extracellular] + citrulline [cytosol]. MAR05982, encoded by SLC7A9 and SLC7A6 and SLC3A1. PMID 14770309, 14770310. Closed in the default model.
- asparagine [extracellular] + chloride [extracellular] + Na+ [extracellular] → asparagine [cytosol] + chloride [cytosol] + Na+ [cytosol]. Asparagine Transport by B0At3, encoded by CLTRN and SLC6A18. Closed in the default model.
- asparagine [cytosol] → asparagine [mitochondria]. MAR05096, no gene assigned. PMID 11452978. Closed in the default model.
- citrulline [cytosol] → citrulline [extracellular]. MAR04849, encoded by SLC7A2. PMID 14770310, 11004451, 15465786, 16082501, 17466261, 7718542, 10049700, 10072483, 10391915, 10574970, 11311135, 11389679, 11557028, 11564694, 11742812, 11827462, 12117417, 12824232, 14574404, 7690540, 9751058, 9759917, 12883891, 16288981, 1904693, 4424190, 6432599, 9868191. Closed in the default model.
- citrulline [extracellular] + H+ [extracellular] + ornithine [cytosol] → citrulline [cytosol] + H+ [cytosol] + ornithine [extracellular]. MAR04995, no gene assigned. PMID 14770309, 14770310. Closed in the default model.
- citrulline [cytosol] + lysine [extracellular] ⇌ citrulline [extracellular] + lysine [cytosol]. MAR05581, encoded by SLC7A6 or SLC7A5. PMID 14770309, 14770310.
- citrulline [cytosol] + histidine [extracellular] ⇌ citrulline [extracellular] + histidine [cytosol]. MAR05586, encoded by SLC7A6 or SLC7A5. PMID 14770309, 14770310.
- citrulline [extracellular] + glycine [cytosol] → citrulline [cytosol] + glycine [extracellular]. MAR05971, encoded by SLC7A9 and SLC7A6 and SLC3A1. PMID 14770309, 14770310. Closed in the default model.
- citrulline [cytosol] + glycine [extracellular] + Na+ [extracellular] → citrulline [extracellular] + glycine [cytosol] + Na+ [cytosol]. MAR05831, encoded by SLC7A6. PMID 14770309, 14770310.
- citrulline [extracellular] + glutamine [cytosol] → citrulline [cytosol] + glutamine [extracellular]. MAR05973, encoded by SLC7A9 and SLC7A6 and SLC3A1. PMID 14770309, 14770310. Closed in the default model.
- citrulline [cytosol] + glutamine [extracellular] + Na+ [extracellular] → citrulline [extracellular] + glutamine [cytosol] + Na+ [cytosol]. MAR05841, encoded by SLC7A6. PMID 14770309, 14770310.
- citrulline [extracellular] + serine [cytosol] → citrulline [cytosol] + serine [extracellular]. MAR05974, encoded by SLC7A9 and SLC7A6 and SLC3A1. PMID 14770309, 14770310. Closed in the default model.
- citrulline [cytosol] + Na+ [extracellular] + serine [extracellular] → citrulline [extracellular] + Na+ [cytosol] + serine [cytosol]. MAR05846, encoded by SLC7A6. PMID 14770309, 14770310.
- citrulline [extracellular] + methionine [cytosol] → citrulline [cytosol] + methionine [extracellular]. MAR05975, encoded by SLC7A9 and SLC7A6 and SLC3A1. PMID 14770309, 14770310. Closed in the default model.
- citrulline [cytosol] + methionine [extracellular] + Na+ [extracellular] → citrulline [extracellular] + methionine [cytosol] + Na+ [cytosol]. MAR05851, encoded by SLC7A6. PMID 14770309, 14770310.
- citrulline [extracellular] + tryptophan [cytosol] → citrulline [cytosol] + tryptophan [extracellular]. MAR05976, encoded by SLC7A9 and SLC7A6 and SLC3A1. PMID 14770309, 14770310. Closed in the default model.
- citrulline [cytosol] + Na+ [extracellular] + tryptophan [extracellular] → citrulline [extracellular] + Na+ [cytosol] + tryptophan [cytosol]. MAR05856, encoded by SLC7A6. PMID 14770309, 14770310.
- citrulline [extracellular] + phenylalanine [cytosol] → citrulline [cytosol] + phenylalanine [extracellular]. MAR05977, encoded by SLC7A9 and SLC7A6 and SLC3A1. PMID 14770309, 14770310. Closed in the default model.
- citrulline [cytosol] + Na+ [extracellular] + phenylalanine [extracellular] → citrulline [extracellular] + Na+ [cytosol] + phenylalanine [cytosol]. MAR05861, encoded by SLC7A6. PMID 14770309, 14770310.
- citrulline [extracellular] + tyrosine [cytosol] → citrulline [cytosol] + tyrosine [extracellular]. MAR05978, encoded by SLC7A9 and SLC7A6 and SLC3A1. PMID 14770309, 14770310. Closed in the default model.
- citrulline [cytosol] + Na+ [extracellular] + tyrosine [extracellular] → citrulline [extracellular] + Na+ [cytosol] + tyrosine [cytosol]. MAR05866, encoded by SLC7A6. PMID 14770309, 14770310.
- citrulline [extracellular] + cysteine [cytosol] → citrulline [cytosol] + cysteine [extracellular]. MAR05979, encoded by SLC7A9 and SLC7A6 and SLC3A1. PMID 14770309, 14770310. Closed in the default model.
- citrulline [cytosol] + cysteine [extracellular] + Na+ [extracellular] → citrulline [extracellular] + cysteine [cytosol] + Na+ [cytosol]. MAR05871, encoded by SLC7A6. PMID 14770309, 14770310.
- citrulline [extracellular] + leucine [cytosol] → citrulline [cytosol] + leucine [extracellular]. MAR05980, encoded by SLC7A9 and SLC7A6 and SLC3A1. PMID 14770309, 14770310. Closed in the default model.
- citrulline [cytosol] + leucine [extracellular] + Na+ [extracellular] → citrulline [extracellular] + leucine [cytosol] + Na+ [cytosol]. MAR05876, encoded by SLC7A6. PMID 14770309, 14770310.
- citrulline [extracellular] + proline [cytosol] → citrulline [cytosol] + proline [extracellular]. MAR05981, encoded by SLC7A9 and SLC7A6 and SLC3A1. PMID 14770309, 14770310. Closed in the default model.
- citrulline [cytosol] + Na+ [extracellular] + proline [extracellular] → citrulline [extracellular] + Na+ [cytosol] + proline [cytosol]. MAR05881, encoded by SLC7A6. PMID 14770309, 14770310.
- citrulline [extracellular] + valine [cytosol] → citrulline [cytosol] + valine [extracellular]. MAR05983, encoded by SLC7A9 and SLC7A6 and SLC3A1. PMID 14770309, 14770310. Closed in the default model.
- citrulline [cytosol] + Na+ [extracellular] + valine [extracellular] → citrulline [extracellular] + Na+ [cytosol] + valine [cytosol]. MAR05891, encoded by SLC7A6. PMID 14770309, 14770310.
- citrulline [extracellular] + threonine [cytosol] → citrulline [cytosol] + threonine [extracellular]. MAR05984, encoded by SLC7A9 and SLC7A6 and SLC3A1. PMID 14770309, 14770310. Closed in the default model.
- citrulline [cytosol] + Na+ [extracellular] + threonine [extracellular] → citrulline [extracellular] + Na+ [cytosol] + threonine [cytosol]. MAR05896, encoded by SLC7A6. PMID 14770309, 14770310.
- citrulline [extracellular] + homoserine [cytosol] → citrulline [cytosol] + homoserine [extracellular]. MAR05985, encoded by SLC7A9 and SLC7A6 and SLC3A1. PMID 14770309, 14770310. Closed in the default model.
- citrulline [cytosol] + homoserine [extracellular] + Na+ [extracellular] → citrulline [extracellular] + homoserine [cytosol] + Na+ [cytosol]. MAR05901, encoded by SLC7A6. PMID 14770309, 14770310.
- citrulline [extracellular] + isoleucine [cytosol] → citrulline [cytosol] + isoleucine [extracellular]. MAR05986, encoded by SLC7A9 and SLC7A6 and SLC3A1. PMID 14770309, 14770310. Closed in the default model.
- citrulline [cytosol] + isoleucine [extracellular] + Na+ [extracellular] → citrulline [extracellular] + isoleucine [cytosol] + Na+ [cytosol]. MAR05906, encoded by SLC7A6. PMID 14770309, 14770310.
- isoleucine [cytosol] → isoleucine [extracellular]. MAR05092, encoded by (SLC7A8 and SLC3A2) or SLC7A2 or SLC7A5 or SLC36A1 or SLC7A1 or SLC43A1 or SLC7A7 or SLC7A3 or SLC43A2. PMID 12930836, 16288981, 911815, 10049700, 10574970, 11389679, 11557028, 11564694, 12824232, 14574404. Closed in the default model.
- isoleucine [extracellular] + Na+ [extracellular] → isoleucine [cytosol] + Na+ [cytosol]. MAR05316, encoded by SLC6A15 or SLC6A19 or SLC6A14. PMID 12930836, 17322374. Closed in the default model.
- glycine [cytosol] + isoleucine [extracellular] ⇌ glycine [extracellular] + isoleucine [cytosol]. MAR05472, encoded by SLC7A5. PMID 14770309, 14770310.
- glycine [extracellular] + Na+ [extracellular] → glycine [cytosol] + Na+ [cytosol]. MAR05320, encoded by SLC38A1 or SLC38A2 or SLC38A4 or SLC6A19 or SLC6A14. PMID 12845534, 10823827, 11452978, 15632147. Closed in the default model.
- glycine [cytosol] + serine [extracellular] ⇌ glycine [extracellular] + serine [cytosol]. MAR05460, encoded by SLC7A5 or SLC7A10 or SLC3A2. PMID 14770309, 14770310.
- glycine [cytosol] + tryptophan [extracellular] ⇌ glycine [extracellular] + tryptophan [cytosol]. MAR05462, encoded by SLC7A5. PMID 14770309, 14770310.
- glycine [cytosol] + phenylalanine [extracellular] ⇌ glycine [extracellular] + phenylalanine [cytosol]. MAR05463, encoded by SLC7A5. PMID 14770309, 14770310.
- glycine [cytosol] + tyrosine [extracellular] ⇌ glycine [extracellular] + tyrosine [cytosol]. MAR05464, encoded by SLC7A5. PMID 14770309, 14770310.
- glycine [cytosol] + leucine [extracellular] ⇌ glycine [extracellular] + leucine [cytosol]. MAR05466, encoded by SLC7A5. PMID 14770309, 14770310.
- glycine [cytosol] + proline [extracellular] ⇌ glycine [extracellular] + proline [cytosol]. MAR05467, encoded by SLC7A5. PMID 14770309, 14770310.
- glycine [cytosol] + valine [extracellular] ⇌ glycine [extracellular] + valine [cytosol]. MAR05469, encoded by SLC7A5. PMID 14770309, 14770310.
- glycine [cytosol] + threonine [extracellular] ⇌ glycine [extracellular] + threonine [cytosol]. MAR05470, encoded by SLC7A5 or SLC7A10 or SLC3A2. PMID 14770309, 14770310.
- glycine [cytosol] + homoserine [extracellular] ⇌ glycine [extracellular] + homoserine [cytosol]. MAR05471, encoded by SLC7A5. PMID 14770309, 14770310.
- glutamine [cytosol] + glycine [extracellular] + Na+ [extracellular] → glutamine [extracellular] + glycine [cytosol] + Na+ [cytosol]. MAR05588, encoded by SLC7A6 or SLC7A5. PMID 14770309, 14770310.
- glutamine [cytosol] + leucine [extracellular] ⇌ glutamine [extracellular] + leucine [cytosol]. MAR05493, encoded by SLC7A5. PMID 14770309, 14770310.
- glutamine [cytosol] + proline [extracellular] ⇌ glutamine [extracellular] + proline [cytosol]. MAR05494, encoded by SLC7A5. PMID 14770309, 14770310.
- glutamine [cytosol] + valine [extracellular] ⇌ glutamine [extracellular] + valine [cytosol]. MAR05496, encoded by SLC7A5. PMID 14770309, 14770310.
- glutamine [cytosol] + threonine [extracellular] ⇌ glutamine [extracellular] + threonine [cytosol]. MAR05497, encoded by SLC7A5 or SLC7A10 or SLC3A2. PMID 14770309, 14770310.
- glutamine [cytosol] + homoserine [extracellular] ⇌ glutamine [extracellular] + homoserine [cytosol]. MAR05498, encoded by SLC7A5. PMID 14770309, 14770310.
- glutamine [cytosol] + isoleucine [extracellular] ⇌ glutamine [extracellular] + isoleucine [cytosol]. MAR05499, encoded by SLC7A5. PMID 14770309, 14770310.
- glutamine [extracellular] + glycine [cytosol] + Na+ [extracellular] → glutamine [cytosol] + glycine [extracellular] + Na+ [cytosol]. MAR05617, encoded by SLC7A6 or SLC7A5. PMID 14770309, 14770310.
- glutamine [cytosol] + Na+ [extracellular] + serine [extracellular] → glutamine [extracellular] + Na+ [cytosol] + serine [cytosol]. MAR05634, encoded by SLC7A6 or SLC1A5. PMID 14770309, 14770310.
- glutamine [extracellular] + Na+ [extracellular] + serine [cytosol] → glutamine [cytosol] + Na+ [cytosol] + serine [extracellular]. MAR05619, encoded by SLC7A6 or SLC1A5. PMID 14770309, 14770310.
- glutamine [cytosol] + methionine [extracellular] + Na+ [extracellular] → glutamine [extracellular] + methionine [cytosol] + Na+ [cytosol]. MAR05649, encoded by SLC7A6 or SLC7A5. PMID 14770309, 14770310.
- glutamine [extracellular] + methionine [cytosol] + Na+ [extracellular] → glutamine [cytosol] + methionine [extracellular] + Na+ [cytosol]. MAR05620, encoded by SLC7A6 or SLC7A5. PMID 14770309, 14770310.
- glutamine [cytosol] + Na+ [extracellular] + tryptophan [extracellular] → glutamine [extracellular] + Na+ [cytosol] + tryptophan [cytosol]. MAR05664, encoded by SLC7A6 or SLC7A5. PMID 14770309, 14770310.
- glutamine [extracellular] + Na+ [extracellular] + tryptophan [cytosol] → glutamine [cytosol] + Na+ [cytosol] + tryptophan [extracellular]. MAR05621, encoded by SLC7A6 or SLC7A5. PMID 14770309, 14770310.
- glutamine [cytosol] + Na+ [extracellular] + phenylalanine [extracellular] → glutamine [extracellular] + Na+ [cytosol] + phenylalanine [cytosol]. MAR05679, encoded by SLC7A6. PMID 14770309, 14770310.
- glutamine [extracellular] + Na+ [extracellular] + phenylalanine [cytosol] → glutamine [cytosol] + Na+ [cytosol] + phenylalanine [extracellular]. MAR05622, encoded by SLC7A6 or SLC7A5. PMID 14770309, 14770310.
- glutamine [cytosol] + Na+ [extracellular] + tyrosine [extracellular] → glutamine [extracellular] + Na+ [cytosol] + tyrosine [cytosol]. MAR05694, encoded by SLC7A6. PMID 14770309, 14770310.
- glutamine [extracellular] + Na+ [extracellular] + tyrosine [cytosol] → glutamine [cytosol] + Na+ [cytosol] + tyrosine [extracellular]. MAR05623, encoded by SLC7A6 or SLC7A5. PMID 14770309, 14770310.
- cysteine [extracellular] + glutamine [cytosol] + Na+ [extracellular] → cysteine [cytosol] + glutamine [extracellular] + Na+ [cytosol]. MAR05709, encoded by SLC7A6 or SLC1A5 or SLC1A4. PMID 14770309, 14770310.
- cysteine [cytosol] + valine [extracellular] ⇌ cysteine [extracellular] + valine [cytosol]. MAR05553, encoded by SLC7A5. PMID 14770309, 14770310.
- cysteine [cytosol] + threonine [extracellular] ⇌ cysteine [extracellular] + threonine [cytosol]. MAR05554, encoded by SLC7A5. PMID 14770309, 14770310.
- cysteine [cytosol] + homoserine [extracellular] ⇌ cysteine [extracellular] + homoserine [cytosol]. MAR05555, encoded by SLC7A5. PMID 14770309, 14770310.
- cysteine [cytosol] + isoleucine [extracellular] ⇌ cysteine [extracellular] + isoleucine [cytosol]. MAR05556, encoded by SLC7A5. PMID 14770309, 14770310.
- cysteine [extracellular] + glycine [cytosol] + Na+ [extracellular] → cysteine [cytosol] + glycine [extracellular] + Na+ [cytosol]. MAR05707, encoded by SLC7A6. PMID 14770309, 14770310.
- cysteine [cytosol] + glycine [extracellular] + Na+ [extracellular] → cysteine [extracellular] + glycine [cytosol] + Na+ [cytosol]. MAR05594, encoded by SLC7A6 or SLC7A5. PMID 14770309, 14770310.
- cysteine [extracellular] + Na+ [extracellular] + serine [cytosol] → cysteine [cytosol] + Na+ [cytosol] + serine [extracellular]. MAR05710, encoded by SLC7A6 or SLC1A5 or SLC1A4. PMID 14770309, 14770310.
- cysteine [cytosol] + glutamine [extracellular] + Na+ [extracellular] → cysteine [extracellular] + glutamine [cytosol] + Na+ [cytosol]. MAR05624, encoded by SLC7A6 or SLC1A5. PMID 14770309, 14770310.
- cysteine [extracellular] + methionine [cytosol] + Na+ [extracellular] → cysteine [cytosol] + methionine [extracellular] + Na+ [cytosol]. MAR05711, encoded by SLC7A6. PMID 14770309, 14770310.
- cysteine [cytosol] + Na+ [extracellular] + serine [extracellular] → cysteine [extracellular] + Na+ [cytosol] + serine [cytosol]. MAR05639, encoded by SLC7A6 or SLC1A5 or SLC1A4. PMID 14770309, 14770310.
- cysteine [extracellular] + Na+ [extracellular] + tryptophan [cytosol] → cysteine [cytosol] + Na+ [cytosol] + tryptophan [extracellular]. MAR05712, encoded by SLC7A6. PMID 14770309, 14770310.
- cysteine [cytosol] + methionine [extracellular] + Na+ [extracellular] → cysteine [extracellular] + methionine [cytosol] + Na+ [cytosol]. MAR05654, encoded by SLC7A6 or SLC7A5. PMID 14770309, 14770310.
- cysteine [extracellular] + Na+ [extracellular] + phenylalanine [cytosol] → cysteine [cytosol] + Na+ [cytosol] + phenylalanine [extracellular]. MAR05713, encoded by SLC7A6. PMID 14770309, 14770310.
- cysteine [cytosol] + Na+ [extracellular] + tryptophan [extracellular] → cysteine [extracellular] + Na+ [cytosol] + tryptophan [cytosol]. MAR05669, encoded by SLC7A6 or SLC7A5. PMID 14770309, 14770310.
- cysteine [extracellular] + Na+ [extracellular] + tyrosine [cytosol] → cysteine [cytosol] + Na+ [cytosol] + tyrosine [extracellular]. MAR05714, encoded by SLC7A6. PMID 14770309, 14770310.
- cysteine [cytosol] + Na+ [extracellular] + phenylalanine [extracellular] → cysteine [extracellular] + Na+ [cytosol] + phenylalanine [cytosol]. MAR05684, encoded by SLC7A6. PMID 14770309, 14770310.
- cysteine [extracellular] + leucine [cytosol] + Na+ [extracellular] → cysteine [cytosol] + leucine [extracellular] + Na+ [cytosol]. MAR05715, encoded by SLC7A6. PMID 14770309, 14770310.
- cysteine [cytosol] + Na+ [extracellular] + tyrosine [extracellular] → cysteine [extracellular] + Na+ [cytosol] + tyrosine [cytosol]. MAR05699, encoded by SLC7A6. PMID 14770309, 14770310.
- cysteine [extracellular] + Na+ [extracellular] + proline [cytosol] → cysteine [cytosol] + Na+ [cytosol] + proline [extracellular]. MAR05716, encoded by SLC7A6. PMID 14770309, 14770310.
- cysteine [cytosol] + leucine [extracellular] + Na+ [extracellular] → cysteine [extracellular] + leucine [cytosol] + Na+ [cytosol]. MAR05730, encoded by SLC7A6. PMID 14770309, 14770310.
- cysteine [extracellular] + Na+ [extracellular] + valine [cytosol] → cysteine [cytosol] + Na+ [cytosol] + valine [extracellular]. MAR05718, encoded by SLC7A6. PMID 14770309, 14770310.
- cysteine [cytosol] + Na+ [extracellular] + proline [extracellular] → cysteine [extracellular] + Na+ [cytosol] + proline [cytosol]. MAR05745, encoded by SLC7A6. PMID 14770309, 14770310.
- cysteine [extracellular] + Na+ [extracellular] + threonine [cytosol] → cysteine [cytosol] + Na+ [cytosol] + threonine [extracellular]. MAR05719, encoded by SLC7A6 or SLC1A5 or SLC1A4 or SLC7A11. PMID 14770309, 14770310. Closed in the default model.
- cysteine [cytosol] + Na+ [extracellular] + valine [extracellular] → cysteine [extracellular] + Na+ [cytosol] + valine [cytosol]. MAR05775, encoded by SLC7A6. PMID 14770309, 14770310.
- cysteine [extracellular] + homoserine [cytosol] + Na+ [extracellular] → cysteine [cytosol] + homoserine [extracellular] + Na+ [cytosol]. MAR05720, encoded by SLC7A6. PMID 14770309, 14770310.
- cysteine [cytosol] + Na+ [extracellular] + threonine [extracellular] → cysteine [extracellular] + Na+ [cytosol] + threonine [cytosol]. MAR05790, encoded by SLC7A6 or SLC1A5 or SLC1A4. PMID 14770309, 14770310.
- cysteine [extracellular] + isoleucine [cytosol] + Na+ [extracellular] → cysteine [cytosol] + isoleucine [extracellular] + Na+ [cytosol]. MAR05721, encoded by SLC7A6. PMID 14770309, 14770310.
- cysteine [cytosol] + homoserine [extracellular] + Na+ [extracellular] → cysteine [extracellular] + homoserine [cytosol] + Na+ [cytosol]. MAR05805, encoded by SLC7A6. PMID 14770309, 14770310.
- cysteine [extracellular] + lysine [cytosol] + Na+ [extracellular] → cysteine [cytosol] + lysine [extracellular] + Na+ [cytosol]. MAR05867, encoded by SLC7A6. PMID 14770309, 14770310.
- cysteine [cytosol] + isoleucine [extracellular] + Na+ [extracellular] → cysteine [extracellular] + isoleucine [cytosol] + Na+ [cytosol]. MAR05820, encoded by SLC7A6. PMID 14770309, 14770310.
- cysteine [extracellular] + Na+ [extracellular] + ornithine [cytosol] → cysteine [cytosol] + Na+ [cytosol] + ornithine [extracellular]. MAR05869, encoded by SLC7A6. PMID 14770309, 14770310.
- cysteine [cytosol] + lysine [extracellular] → cysteine [extracellular] + lysine [cytosol]. MAR05915, encoded by SLC7A9 and SLC7A6 and SLC3A1. PMID 14770309, 14770310. Closed in the default model.
- cysteine [extracellular] + histidine [cytosol] + Na+ [extracellular] → cysteine [cytosol] + histidine [extracellular] + Na+ [cytosol]. MAR05870, encoded by SLC7A6. PMID 14770309, 14770310.
- cysteine [cytosol] + ornithine [extracellular] → cysteine [extracellular] + ornithine [cytosol]. MAR05947, encoded by SLC7A9 and SLC7A6 and SLC3A1. PMID 14770309, 14770310. Closed in the default model.
- cysteine [extracellular] + Na+ [extracellular] → cysteine [cytosol] + Na+ [cytosol]. MAR06377, encoded by SLC6A15 or SLC1A5 or SLC1A4 or SLC38A4 or SLC6A19 or SLC6A14. PMID 12845534, 10823827, 11452978, 15632147. Closed in the default model.
- cysteine [cytosol] + histidine [extracellular] → cysteine [extracellular] + histidine [cytosol]. MAR05963, encoded by SLC7A9 and SLC7A6 and SLC3A1. PMID 14770309, 14770310. Closed in the default model.

Subsystem: Transport reactions